912594.4 (emmamglass/ProbioticsAndWomensHealth): Nitrogen metabolism
Organism: Mycolicibacterium iranicum
6 reactions and 26 genes.
The model file names no subsystems; reactions are grouped by the subsystem or pathway that their identifiers have in BiGG, VMH, KEGG or MetaCyc, so a group may be only a fragment of its pathway.
The model names genes by KEGG entries, such as dbr:Deba_1492. These are probably homologs, not this organism's own genes.

- Ethylnitronate + FMNH2 + O2 + H+ ⇌ FMN + H2O + Acetaldehyde + Nitrite in the cytosol. ethylnitronate:oxygen 2-oxidoreductase (nitrite-forming) (EC 1.13.12.16), encoded by dbr:Deba_1492 or sphy:CHN51_00235 or reh:H16_B0401 or reh:H16_B0658 or mauu:NCTC10437_04129 or cak:Caul_5309 or mgi:Mflv_5156 or reh:H16_B0364.
- Nitrite + 3 NADH + 4 H+ → NH4OH + H2O + 3 NAD in the cytosol. ammonium-hydroxide:NADP+ oxidoreductase (EC 1.7.1.4), encoded by mvq:MYVA_0292 or mva:Mvan_3494 or mfj:MFLOJ_43630 or neo:CYG48_12200 or mgi:Mflv_3012 or mgi:Mflv_0387 or sphp:LH20_08080.
- Cyanate + H+ + H2CO3 ⇌ CO2 + Carbamate in the cytosol. Cyanate Lyase (EC 4.2.1.104), encoded by mgi:Mflv_1997.
- Carbamate + ATP ⇌ ADP + Carbamoylphosphate in the cytosol. ATP:carbamate phosphotransferase (EC 2.7.2.2), encoded by mvq:MYVA_2566 or mvq:MYVA_2565 or haxi:HAALTHF_04080n or pit:PIN17_A1327 or mva:Mvan_1389 or fsy:FsymDg_3316.
- N2 + 16 H2O + 16 ATP + 8 Reducedferredoxin ⇌ 16 ADP + 16 Phosphate + 2 NH3 + 6 H+ + 8 Oxidizedferredoxin + H2 in the cytosol. reduced ferredoxin:dinitrogen oxidoreductase (ATP-hydrolysing) (EC 1.18.6.1), encoded by rbp:B6259_01935 or mhw:ACT01_06160 or gbm:Gbem_1731.
- R-CN + 2 H2O ⇌ NH3 + Carboxylic acid in the cytosol. Nitrile aminohydrolase (EC 3.5.5.1, 3.5.5.2, 3.5.5.5), encoded by wma:WM2015_449.